One subsystem of LUCA_v0.0 (jnsturgis/LUCA_model), a genome-scale metabolic model of an organism or community that the file does not name: 22 reactions.
The model file names no subsystems; reactions are grouped by the subsystem or pathway that their identifiers have in BiGG, VMH, KEGG or MetaCyc, so a group may be only a fragment of its pathway.

reaction | equation | compartment | EC | gene rule | PMID
KEGG R00134 | CO2 + NADPH + H+ -> Formate + NADP+ | compartment i | - | - | -
KEGG R07157 | CO2 + 2 Reduced ferredoxin + 2 H+ -> CO + H2O + 2 Oxidized ferredoxin | compartment i | - | - | -
KEGG R08331 | 2-Oxoadipate + Acetyl-CoA + H2O -> (R)-(Homo)2-citrate + CoA | compartment i | - | - | -
KEGG R10392 | (R)-(Homo)2-citrate -> cis-(Homo)2-aconitate + H2O | compartment i | - | - | -
KEGG R10393 | cis-(Homo)2-aconitate + H2O -> (-)-threo-Iso(homo)2-citrate | compartment i | - | - | -
KEGG R08214 | (-)-threo-Iso(homo)2-citrate + NAD+ -> 2-Oxopimelate + CO2 + NADH + H+ | compartment i | - | - | -
KEGG R08332 | 2-Oxopimelate + Acetyl-CoA + H2O -> (R)-(Homo)3-citrate + CoA | compartment i | - | - | -
KEGG R10395 | (R)-(Homo)3-citrate -> cis-(Homo)3-aconitate + H2O | compartment i | - | - | -
KEGG R10396 | cis-(Homo)3-aconitate + H2O -> (-)-threo-Iso(homo)3-citrate | compartment i | - | - | -
KEGG R08215 | (-)-threo-Iso(homo)3-citrate + NAD+ -> 2-Oxosuberate + CO2 + NADH + H+ | compartment i | - | - | -
KEGG R08328 | 2-Oxosuberate -> 7-Oxoheptanoic acid + CO2 | compartment i | - | - | -
KEGG R10397 | Sulfur donor + 7-Oxoheptanoic acid + Reduced acceptor -> H2O + 7-Mercaptoheptanoic acid + Acceptor | compartment i | - | - | -
KEGG R08323 | 7-Mercaptoheptanoic acid + L-Threonine + ATP -> 7-Mercaptoheptanoylthreonine + ADP + Orthophosphate | compartment i | - | - | -
KEGG R08217 | 7-Mercaptoheptanoylthreonine + ATP -> Coenzyme B + ADP | compartment i | - | - | -
KEGG R05774 | 3-Sulfopyruvate -> Sulfoacetaldehyde + CO2 | compartment i | - | - | -
KEGG R09153 | Sulfur donor + Sulfoacetaldehyde + Reduced acceptor -> H2O + Coenzyme M + Acceptor | compartment i | - | - | -
KEGG R07476 | Sulfite + Phosphoenolpyruvate -> (2R)-O-Phospho-3-sulfolactate | compartment i | - | - | -
KEGG R05789 | (2R)-O-Phospho-3-sulfolactate + H2O -> (2R)-3-Sulfolactate + Orthophosphate | compartment i | - | - | -
KEGG R09397 | (2S)-2-Phospholactate + GTP -> (2S)-Lactyl-2-diphospho-5'-guanosine + Diphosphate | compartment i | - | - | -
KEGG R09398 | 7,8-Didemethyl-8-hydroxy-5-deazariboflavin + (2S)-Lactyl-2-diphospho-5'-guanosine -> Coenzyme F420-0 + GMP | compartment i | - | - | -
KEGG R09399 | Coenzyme F420-0 + GTP + L-Glutamate -> Coenzyme F420-1 + GDP + Orthophosphate | compartment i | - | - | -
KEGG R09400 | Coenzyme F420-1 + GTP + L-Glutamate -> Coenzyme F420 + GDP + Orthophosphate | compartment i | - | - | -

Subsystem: Methane metabolism